One subsystem of AGORA2 Salmonella enterica subsp enterica serovar Enteritidis str 77 2659, a genome-scale metabolic model of Salmonella enterica subsp enterica serovar Enteritidis str 77 2659, version 2.01: 11 reactions and 2 genes.

- 5-Aminosalicylic Acid (Mesalamine) + Acetyl-CoA → N-Acetyl-5-Aminosalicylic Acid + CoA in the cytosol. 5-aminosalicylic acid acetylation, encoded by 926035.3.986_48.peg.
- Chloramphenicol [periplasm] + H+ [cytosol] + NADPH [cytosol] ⇌ H2O [cytosol] + NADP+ [cytosol] + Nitrosochloramphenicol [periplasm]. Chloramphenicol Microbiota nitroreduction, periplasmatic, no gene assigned.
- 4 H+ [cytosol] + 0.5 O2 [cytosol] + Ubiquinol-8 [cytosol] → H2O [cytosol] + 4 H+ [periplasm] + Ubiquinone-8 [cytosol]. Cytochrome Cbb3 oxidase (Ubiquinol), periplasmatic, no gene assigned.
- Clonazepam [periplasm] + 3 H+ [cytosol] + 3 NADPH [cytosol] ⇌ 7-Aminoclonazepam [periplasm] + 2 H2O [cytosol] + 3 NADP+ [cytosol]. Clonazepam Microbiota nitroreduction, periplasmatic, no gene assigned.
- 5-Fluorocytosine + H2O + H+ → 5-Fluorouracil + Ammonium in the cytosol. Cytosine Deaminase (5-Fluorocytosine), encoded by 926035.3.2802.peg.
- ATP [cytosol] + H2O [cytosol] + potassium [periplasm] → ADP [cytosol] + H+ [periplasm] + potassium [cytosol] + phosphate [cytosol]. H+/K+ Gastric/Non-Gastric P-ATPase And ABC ATPase, periplasmatic (EC 3.6.3.10, 3.6.3.12), no gene assigned.
- Acetyl-CoA + Isoniazid ⇌ N-Acetylisoniazid + CoA in the cytosol. 5-aminosalicylic acid acetylation, encoded by 926035.3.986_48.peg.
- 3 H+ [periplasm] + 3 NADPH [cytosol] + Nitrazepam, Benzalin, Neozepam [periplasm] ⇌ 7-Amino Nitrozepam [periplasm] + 2 H2O [periplasm] + 3 NADP+ [cytosol]. Nitrazepam Microbiota nitroreduction, periplasmatic, no gene assigned.
- 2-Demethylmenaquinol 8 [cytosol] + selenate [periplasm] → 2-Demethylmenaquinone 8 [cytosol] + H2O [periplasm] + selenite [periplasm]. Selenate reductase (2-demethylmenaquinone), periplasmatic, no gene assigned.
- Menaquinol 8 [cytosol] + selenate [periplasm] → H2O [periplasm] + Menaquinone 8 [cytosol] + selenite [periplasm]. Selenate reductase (Menaquinol), periplasmatic, no gene assigned.
- 2 H+ [periplasm] + NADH [cytosol] + NADP+ [cytosol] → 2 H+ [cytosol] + NAD+ [cytosol] + NADPH [cytosol]. NAD(P) transhydrogenase, periplasmatic (EC 1.6.1.1), no gene assigned.

Genes: 926035.3.986_48.peg, 926035.3.2802.peg

Subsystem: Drug metabolism